A KEGG organism pathway
Organism: Corynebacterium ulcerans 0102 (Prokaryotes > Bacteria > Actinomycetota > Corynebacterium)
Genes are placed on KEGG's reference pathway by orthology. The organism may not use every step.

[Reactions]
- UDP-N-acetyl-alpha-D-glucosamine => UDP-N-acetyl-3-(1-carboxyvinyl)-D-glucosamine. Phosphoenolpyruvate + UDP-N-acetyl-alpha-D-glucosamine <=> UDP-N-acetyl-3-(1-carboxyvinyl)-D-glucosamine + Orthophosphate (R00660, EC 2.5.1.7). Catalysed by UDP-N-acetylglucosamine 1-carboxyvinyltransferase: murA (CULC0102_1912).
- UDP-N-acetyl-3-(1-carboxyvinyl)-D-glucosamine => UDP-N-acetylmuramate. UDP-N-acetylmuramate + NAD+ <=> UDP-N-acetyl-3-(1-carboxyvinyl)-D-glucosamine + NADH + H+ (R03191, EC 1.3.1.98). Catalysed by UDP-N-acetylmuramate dehydrogenase: murB (CULC0102_0348).
- UDP-N-acetylmuramate => UDP-N-acetylmuramoyl-L-alanine. ATP + UDP-N-acetylmuramate + L-Alanine <=> ADP + Orthophosphate + UDP-N-acetylmuramoyl-L-alanine (R03193, EC 6.3.2.8). Catalysed by UDP-N-acetylmuramate--alanine ligase: murC (CULC0102_1629).
- UDP-N-acetylmuramoyl-L-alanine => UDP-N-acetylmuramoyl-L-alanyl-D-glutamate. ATP + UDP-N-acetylmuramoyl-L-alanine + D-Glutamate <=> ADP + Orthophosphate + UDP-N-acetylmuramoyl-L-alanyl-D-glutamate (R02783, EC 6.3.2.9). Catalysed by UDP-N-acetylmuramoylalanine--D-glutamate ligase: murD (CULC0102_1632).
- UDP-N-acetylmuramoyl-L-alanyl-gamma-D-glutamyl-L-lysine + D-Alanyl-D-alanine => UDPMurNAc(oyl-L-Ala-D-gamma-Glu-L-Lys-D-Ala-D-Ala). ATP + UDP-N-acetylmuramoyl-L-alanyl-gamma-D-glutamyl-L-lysine + D-Alanyl-D-alanine <=> ADP + Orthophosphate + UDPMurNAc(oyl-L-Ala-D-gamma-Glu-L-Lys-D-Ala-D-Ala) (R04573, EC 6.3.2.10). Catalysed by UDP-N-acetylmuramoyl-tripeptide--D-alanyl-D-alanine ligase: murF (CULC0102_1634).
- UDPMurNAc(oyl-L-Ala-D-gamma-Glu-L-Lys-D-Ala-D-Ala) + di-trans,poly-cis-Undecaprenyl phosphate => MurAc(oyl-L-Ala-D-gamma-Glu-L-Lys-D-Ala-D-Ala)-diphospho-undecaprenol. UDPMurNAc(oyl-L-Ala-D-gamma-Glu-L-Lys-D-Ala-D-Ala) + di-trans,poly-cis-Undecaprenyl phosphate <=> UMP + MurAc(oyl-L-Ala-D-gamma-Glu-L-Lys-D-Ala-D-Ala)-diphospho-undecaprenol (R05629, EC 2.7.8.13). Catalysed by phospho-N-acetylmuramoyl-pentapeptide-transferase: mraY (CULC0102_1633).
- MurAc(oyl-L-Ala-D-gamma-Glu-L-Lys-D-Ala-D-Ala)-diphospho-undecaprenol => Undecaprenyl-diphospho-N-acetylmuramoyl-(N-acetylglucosamine)-L-alanyl-gamma-D-glutamyl-L-lysyl-D-alanyl-D-alanine. MurAc(oyl-L-Ala-D-gamma-Glu-L-Lys-D-Ala-D-Ala)-diphospho-undecaprenol + UDP-N-acetyl-alpha-D-glucosamine <=> Undecaprenyl-diphospho-N-acetylmuramoyl-(N-acetylglucosamine)-L-alanyl-gamma-D-glutamyl-L-lysyl-D-alanyl-D-alanine + UDP (R05662, EC 2.4.1.227). Catalysed by UDP-N-acetylglucosamine--N-acetylmuramyl-(pentapeptide) pyrophosphoryl-undecaprenol N-acetylglucosamine transferase: murG (CULC0102_1630).
- Undecaprenyl-diphospho-N-acetylmuramoyl-(N-acetylglucosamine)-L-alanyl-gamma-D-glutamyl-L-lysyl-D-alanyl-D-alanine => Undecaprenyl-diphospho-N-acetylmuramoyl-(N-acetylglucosamine)-L-alanyl-D-isoglutaminyl-L-lysyl-D-alanyl-D-alanine. ATP + Undecaprenyl-diphospho-N-acetylmuramoyl-(N-acetylglucosamine)-L-alanyl-gamma-D-glutamyl-L-lysyl-D-alanyl-D-alanine + Ammonia <=> ADP + Orthophosphate + Undecaprenyl-diphospho-N-acetylmuramoyl-(N-acetylglucosamine)-L-alanyl-D-isoglutaminyl-L-lysyl-D-alanyl-D-alanine (R05030, EC 6.3.5.13). Catalysed by lipid II isoglutaminyl synthase (glutamine-hydrolysing): CULC0102_0243; lipid II isoglutaminyl synthase (glutamine-hydrolysing): CULC0102_0244.
- UDP-N-acetylmuramoyl-L-alanyl-D-glutamate => UDP-N-acetylmuramoyl-L-alanyl-gamma-D-glutamyl-meso-2,6-diaminopimelate. ATP + UDP-N-acetylmuramoyl-L-alanyl-D-glutamate + meso-2,6-Diaminoheptanedioate <=> ADP + Orthophosphate + UDP-N-acetylmuramoyl-L-alanyl-gamma-D-glutamyl-meso-2,6-diaminopimelate (R02788, EC 6.3.2.13). Catalysed by UDP-N-acetylmuramoyl-L-alanyl-D-glutamate--2,6-diaminopimelate ligase: murE (CULC0102_1635).
- UDP-N-acetylmuramoyl-L-alanyl-gamma-D-glutamyl-meso-2,6-diaminopimelate + D-Alanyl-D-alanine => UDP-N-acetylmuramoyl-L-alanyl-D-glutamyl-6-carboxy-L-lysyl-D-alanyl-D-alanine. ATP + UDP-N-acetylmuramoyl-L-alanyl-gamma-D-glutamyl-meso-2,6-diaminopimelate + D-Alanyl-D-alanine <=> ADP + Orthophosphate + UDP-N-acetylmuramoyl-L-alanyl-D-glutamyl-6-carboxy-L-lysyl-D-alanyl-D-alanine (R04617, EC 6.3.2.10). Catalysed by UDP-N-acetylmuramoyl-tripeptide--D-alanyl-D-alanine ligase: murF.
- UDP-N-acetylmuramoyl-L-alanyl-D-glutamyl-6-carboxy-L-lysyl-D-alanyl-D-alanine + di-trans,poly-cis-Undecaprenyl phosphate => Undecaprenyl-diphospho-N-acetylmuramoyl-L-alanyl-D-glutamyl-meso-2,6-diaminopimeloyl-D-alanyl-D-alanine. UDP-N-acetylmuramoyl-L-alanyl-D-glutamyl-6-carboxy-L-lysyl-D-alanyl-D-alanine + di-trans,poly-cis-Undecaprenyl phosphate <=> UMP + Undecaprenyl-diphospho-N-acetylmuramoyl-L-alanyl-D-glutamyl-meso-2,6-diaminopimeloyl-D-alanyl-D-alanine (R05630, EC 2.7.8.13). Catalysed by phospho-N-acetylmuramoyl-pentapeptide-transferase: mraY.
- Undecaprenyl-diphospho-N-acetylmuramoyl-L-alanyl-D-glutamyl-meso-2,6-diaminopimeloyl-D-alanyl-D-alanine => Undecaprenyl-diphospho-N-acetylmuramoyl-(N-acetylglucosamine)-L-alanyl-D-glutamyl-meso-2,6-diaminopimeloyl-D-alanyl-D-alanine. Undecaprenyl-diphospho-N-acetylmuramoyl-L-alanyl-D-glutamyl-meso-2,6-diaminopimeloyl-D-alanyl-D-alanine + UDP-N-acetyl-alpha-D-glucosamine <=> Undecaprenyl-diphospho-N-acetylmuramoyl-(N-acetylglucosamine)-L-alanyl-D-glutamyl-meso-2,6-diaminopimeloyl-D-alanyl-D-alanine + UDP (R05032, EC 2.4.1.227). Catalysed by UDP-N-acetylglucosamine--N-acetylmuramyl-(pentapeptide) pyrophosphoryl-undecaprenol N-acetylglucosamine transferase: murG.
- UDP-N-acetyl-3-(1-carboxyvinyl)-D-glucosamine => UDP-N-acetylmuramate. UDP-N-acetylmuramate + NADP+ <=> UDP-N-acetyl-3-(1-carboxyvinyl)-D-glucosamine + NADPH + H+ (R03192, EC 1.3.1.98). Catalysed by UDP-N-acetylmuramate dehydrogenase: murB.
- D-Alanine <=> D-Alanyl-D-alanine. ATP + 2 D-Alanine <=> ADP + Orthophosphate + D-Alanyl-D-alanine (R01150, EC 6.3.2.4). Catalysed by D-alanine-D-alanine ligase: ddlA (CULC0102_1089).
- trans,trans-Farnesyl diphosphate => di-trans,poly-cis-Undecaprenyl diphosphate. trans,trans-Farnesyl diphosphate + 8 Isopentenyl diphosphate <=> di-trans,poly-cis-Undecaprenyl diphosphate + 8 Diphosphate (R06447, EC 2.5.1.31). Catalysed by undecaprenyl diphosphate synthase: CULC0102_1740.
- di-trans,poly-cis-Undecaprenyl diphosphate => di-trans,poly-cis-Undecaprenyl phosphate. di-trans,poly-cis-Undecaprenyl diphosphate + H2O <=> di-trans,poly-cis-Undecaprenyl phosphate + Orthophosphate (R05627, EC 3.6.1.27). Catalysed by undecaprenyl-diphosphatase: bacA (CULC0102_1234); undecaprenyl-diphosphatase: CULC0102_2191.

[Other genes on the map]
- ftsI (CULC0102_1636): penicillin-binding protein [K03587; EC 3.4.16.4]
- rodA (CULC0102_0047): peptidoglycan glycosyltransferase [K03588; EC 2.4.99.28]
- ftsW (CULC0102_1631): cell division protein FtsW [K03588; EC 2.4.99.28]
- pbpA (CULC0102_0046): penicillin-binding protein A [K05364]
- dacA (CULC0102_0621): D-alanyl-D-alanine carboxypeptidase [K07258; EC 3.4.16.4]
- CULC0102_2017: D-alanyl-D-alanine carboxypeptidase [K07259; EC 3.4.16.4, 3.4.21.-]

This pathway is Peptidoglycan biosynthesis - Corynebacterium ulcerans 0102.
KEGG pathway cue00550
Class: Metabolism > Glycan biosynthesis and metabolism
